Cysteine and methionine metabolism in Riemerella anatipestifer RA-CH-2
Subsystem of Path2Models BMID000000142173, a genome-scale metabolic model of Riemerella anatipestifer RA-CH-2. It holds 21 reactions and 18 genes.
The model assigns no subsystems; reactions are grouped by the KEGG pathway of their KEGG reaction, so a group may be only a fragment of its pathway. Arrows are two-way because the pipeline did not curate directions.

1. L-serine hydro-lyase (adding homocysteine; L-cystathionine-forming), EC 4.2.1.22
   H2O + L-cystathionine dizwitterion ⇌ homocysteine zwitterion + L-serine  (intracellular)
   Genes: G148_1149
   KEGG R01290

2. O4-succinyl-L-homoserine:hydrogen sulfide S-(3-amino-3-carboxypropyl)transferase, EC 2.5.1.-, 2.5.1.48, 4.2.99.9
   O-succinyl-L-homoserinate(1-) + hydrogen sulfide ⇌ homocysteine zwitterion + succinate(2-)  (intracellular)
   Genes: G148_2013
   KEGG R01288

3. 5-Methyltetrahydrofolate:L-homocysteine S-methyltransferase, EC 2.1.1.13, 2.1.1.14
   L-methionine zwitterion + (6S)-5,6,7,8-tetrahydrofolate ⇌ homocysteine zwitterion + 5-methyltetrahydrofolate(2-)  (intracellular)
   Genes: G148_1801 or G148_1802 or G148_1110
   KEGG R00946

4. 5-Methyltetrahydropteroyltri-L-glutamate:L-homocysteine S-methyltransferase, EC 2.1.1.14
   homocysteine zwitterion + 5-methyltetrahydropteroyltri-L-glutamate(4-) ⇌ tetrahydropteroyltri-L-glutamate(4-) + L-methionine zwitterion  (intracellular)
   Genes: G148_1110 or G148_1801 or G148_1802
   KEGG R04405

5. ATP:L-methionine S-adenosyltransferase, EC 2.5.1.6
   H2O + ATP + L-methionine zwitterion ⇌ diphosphate(3-) + S-adenosyl-L-methionine + phosphate  (intracellular)
   Genes: G148_0126
   KEGG R00177

6. S-Adenosyl-L-methionine:L-homocysteine S-methyltransferase, EC 2.1.1.-, 2.1.1.10
   H(+) + S-adenosyl-L-homocysteine + L-methionine zwitterion ⇌ homocysteine zwitterion + S-adenosyl-L-methionine  (intracellular)
   Genes: G148_1110 or G148_1801 or G148_1802
   KEGG R00650

7. Trimethylaminoacetate:L-homosysteine S-methyltransferase, EC 2.1.1.5
   homocysteine zwitterion + betaine ⇌ N,N-dimethylglycine zwitterion + L-methionine zwitterion  (intracellular)
   Genes: G148_1110 or G148_1801 or G148_1802
   KEGG R02821

8. acetyl-CoA:L-serine O-acetyltransferase, EC 2.3.1.30
   CoA + O-acetyl-L-serine zwitterion ⇌ acetyl-CoA(4-) + L-serine  (intracellular)
   Genes: G148_0762 or G148_1959
   KEGG R00586

9. Acetyl-CoA:L-homoserine O-acetyltransferase, EC 2.3.1.31
   CoA + O-acetyl-L-homoserine zwitterion ⇌ acetyl-CoA(4-) + L-homoserine zwitterion  (intracellular)
   Genes: G148_2011
   KEGG R01776

10. L-Homoserine:NAD+ oxidoreductase, EC 1.1.1.3
   H(+) + NADH(2-) + L-aspartate 4-semialdehyde ⇌ L-homoserine zwitterion + NAD(+)  (intracellular)
   Genes: G148_2012
   KEGG R01773

11. L-homoserine:NADP+ oxidoreductase, EC 1.1.1.3
   H(+) + L-aspartate 4-semialdehyde + NADPH ⇌ L-homoserine zwitterion + NADP(+)  (intracellular)
   Genes: G148_2012
   KEGG R01775

12. L-Aspartate-4-semialdehyde:NADP+ oxidoreductase (phosphorylating), EC 1.2.1.11
   H(+) + 4-phosphonato-L-aspartic acid(2-) + NADPH ⇌ L-aspartate 4-semialdehyde + NADP(+) + phosphate  (intracellular)
   Genes: G148_0540
   KEGG R02291

13. L-Serine hydro-lyase, EC 4.3.1.17
   2-aminoacrylic acid + H2O ⇌ L-serine  (intracellular)
   Genes: G148_1896
   KEGG R00590

14. ATP:L-aspartate 4-phosphotransferase, EC 2.7.2.4
   ATP + L-aspartate(1-) ⇌ 4-phosphonato-L-aspartic acid(2-) + ADP  (intracellular)
   Genes: G148_1000 or G148_2012
   KEGG R00480

15. Methylthioadenosine methylthioribohydrolase, EC 3.2.2.16, 3.2.2.9
   adenine + 5-S-methyl-5-thio-alpha-D-ribofuranose ⇌ 5'-S-methyl-5'-thioadenosine + H2O  (intracellular)
   Genes: G148_1920
   KEGG R01401

16. S-Adenosyl-L-homocysteine homocysteinylribohydrolase, EC 3.2.2.9
   adenine + S-(5-deoxy-D-ribos-5-yl)-L-homocysteine zwitterion ⇌ S-adenosyl-L-homocysteine + H2O  (intracellular)
   Genes: G148_1920
   KEGG R00194

17. O3-acetyl-L-serine:hydrogen-sulfide 2-amino-2-carboxyethyltransferase, EC 2.5.1.47, 2.5.1.49, 2.5.1.65, 4.2.99.8
   acetate + L-cysteine zwitterion ⇌ O-acetyl-L-serine zwitterion + hydrogen sulfide  (intracellular)
   Genes: G148_1958
   KEGG R00897

18. L-cysteate:2-oxoglutarate aminotransferase, EC 2.6.1.1
   2-oxoglutarate + L-cysteate(1-) ⇌ 3-sulfonatopyruvate(2-) + L-glutamate  (intracellular)
   Genes: G148_0484 or G148_0937 or G148_1520
   KEGG R02433

19. 3-sulfino-L-alanine:2-oxoglutarate aminotransferase, EC 2.6.1.-, 2.6.1.1
   2-oxoglutarate + 3-sulfino-L-alanine ⇌ 3-sulfinyl-pyruvate + L-glutamate  (intracellular)
   Genes: G148_0484 or G148_0937 or G148_1520
   KEGG R02619

20. L-Cysteine:2-oxoglutarate aminotransferase, EC 2.6.1.1, 2.6.1.3
   2-oxoglutarate + L-cysteine zwitterion ⇌ 3-mercaptopyruvate + L-glutamate  (intracellular)
   Genes: G148_0484 or G148_0937 or G148_1520
   KEGG R00895

21. L-cysteine:2-oxoglutarate aminotransferase, EC 2.6.1.1
   2-oxoglutarate + L-cysteine zwitterion ⇌ 3-mercaptopyruvate + glutamate(1-)  (intracellular)
   Genes: G148_0484 or G148_0937 or G148_1520
   KEGG R00896

Genes: G148_1149, G148_1000, G148_2012, G148_0540, G148_2013, G148_1920, G148_1801, G148_1802, G148_1110, G148_0126, G148_1958, G148_0762, G148_1959, G148_1896, G148_0484, G148_0937, G148_1520, G148_2011